AGORA2 Campylobacter jejuni subsp jejuni ICDCCJ07002: ROS detoxification
Organism: Campylobacter jejuni subsp jejuni ICDCCJ07002
3 reactions and 10 genes.

reaction | equation | compartment | EC | gene rule | PMID
SPODM: Superoxide Dismutase | 2 H+ + 2 superoxide => Hydrogen peroxide + O2 | cytosol | 1.15.1.1 | H840_RS02370 or WP_002854359.1 | -
THIORDXi: hydrogen peroxide reductase (thioredoxin) | Hydrogen peroxide + Reduced thioredoxin => 2 H2O + Oxidized thioredoxin | cytosol | 1.11.1.7 | H840_RS02455 or WP_002853867.1 or WP_002854502.1 or WP_013463639.1 or WP_002853633.1 or WP_002851267.1 | -
r0010: Hydrogen-Peroxide:Hydrogen-Peroxide Oxidoreductase Ec:1.11.1.6 | 2 Hydrogen peroxide => 2 H2O + O2 | cytosol | 1.11.1.6 | (WP_002856117.1 or H840_RS04305) or (H840_RS04305 or WP_002856117.1) | -

Genes: H840_RS02370, WP_002854359.1, H840_RS02455, WP_002853867.1, WP_002854502.1, WP_013463639.1, WP_002853633.1, WP_002851267.1, WP_002856117.1, H840_RS04305